Glycerophospholipid metabolism - Serratia sp. B1
KEGG pathway serb00564
Organism: Serratia sp. B1 (Prokaryotes > Bacteria > Enterobacteria > Serratia)
Derived from the reference map by orthology, which does not show that the pathway is active here.
Only part of this genome's gene assignments is listed here.
Class: Metabolism > Lipid metabolism

Phosphatidylethanolamine (PE) biosynthesis, PA => PS => PE (module M00093, complete in this genome):
1) Phosphatidate => CDP-diacylglycerol. CTP + Phosphatidate <=> Diphosphate + CDP-diacylglycerol (R01799, EC 2.7.7.41). Catalysed by phosphatidate cytidylyltransferase: cdsA (QEP77_02860).
2) CDP-diacylglycerol => Phosphatidylserine. CDP-diacylglycerol + L-Serine <=> CMP + Phosphatidylserine (R01800, EC 2.7.8.8). Catalysed by CDP-diacylglycerol---serine O-phosphatidyltransferase: pssA (QEP77_03045).
3) Phosphatidylserine => Phosphatidylethanolamine. Phosphatidylserine <=> Phosphatidylethanolamine + CO2 (R02055, EC 4.1.1.65). Catalysed by phosphatidylserine decarboxylase: asd (QEP77_21325).

Further reactions:
* 1,2-Diacyl-sn-glycerol => Phosphatidate. ATP + 1,2-Diacyl-sn-glycerol <=> ADP + Phosphatidate (R02240, EC 2.7.1.107). Catalysed by diacylglycerol kinase (ATP): QEP77_00035.
* Phosphatidylcholine => Choline phosphate + 1,2-Diacyl-sn-glycerol. Phosphatidylcholine + H2O <=> 1,2-Diacyl-sn-glycerol + Choline phosphate (R01312, EC 3.1.4.3). Catalysed by phospholipase C: QEP77_01480.
* sn-Glycero-3-phosphocholine => sn-Glycerol 3-phosphate + Choline. sn-Glycero-3-phosphocholine + H2O <=> Choline + sn-Glycerol 3-phosphate (R01030, EC 3.1.4.46). Catalysed by glycerophosphoryl diester phosphodiesterase: ugpQ (QEP77_22030), glpQ (QEP77_22205).
* sn-Glycerol 3-phosphate <=> Glycerone phosphate. sn-Glycerol 3-phosphate + NAD+ <=> Glycerone phosphate + NADH + H+ (R00842, EC 1.1.1.94). Catalysed by glycerol-3-phosphate dehydrogenase (NAD(P)+): gpsA (QEP77_23550).
* sn-Glycerol 3-phosphate <=> Glycerone phosphate. sn-Glycerol 3-phosphate + NADP+ <=> Glycerone phosphate + NADPH + H+ (R00844, EC 1.1.1.94). Catalysed by glycerol-3-phosphate dehydrogenase (NAD(P)+): gpsA.
* sn-Glycerol 3-phosphate <=> Glycerone phosphate. sn-Glycerol 3-phosphate + FAD <=> Glycerone phosphate + FADH2 (R00848, EC 1.1.5.3). Catalysed by glycerol-3-phosphate dehydrogenase subunit B: glpB (QEP77_22190).
* sn-Glycerol 3-phosphate => 1-Acyl-sn-glycerol 3-phosphate. sn-Glycerol 3-phosphate + Acyl-CoA <=> 1-Acyl-sn-glycerol 3-phosphate + CoA (R00851, EC 2.3.1.15). Catalysed by glycerol-3-phosphate O-acyltransferase: plsB (QEP77_00030).
* sn-Glycerol 3-phosphate => 1-Acyl-sn-glycerol 3-phosphate. Acyl phosphate + sn-Glycerol 3-phosphate <=> 1-Acyl-sn-glycerol 3-phosphate + Orthophosphate (R12241, EC 2.3.1.275). Catalysed by acyl phosphate:glycerol-3-phosphate acyltransferase: plsY (QEP77_01200).
* Phosphatidylethanolamine => Ethanolamine phosphate + 1,2-Diacyl-sn-glycerol. Phosphatidylethanolamine + H2O <=> 1,2-Diacyl-sn-glycerol + Ethanolamine phosphate (R02052, EC 3.1.4.3). Catalysed by phospholipase C: QEP77_01480.
* Ethanolamine <=> Acetaldehyde. Ethanolamine <=> Acetaldehyde + Ammonia (R00749, EC 4.3.1.7). Catalysed by ethanolamine ammonia-lyase small subunit: eutC (QEP77_04660).
* sn-Glycero-3-phosphoethanolamine => Ethanolamine + sn-Glycerol 3-phosphate. sn-Glycero-3-phosphoethanolamine + H2O <=> Ethanolamine + sn-Glycerol 3-phosphate (R01470, EC 3.1.4.46). Catalysed by glycerophosphoryl diester phosphodiesterase: ugpQ, glpQ.
* CDP-diacylglycerol => Phosphatidylglycerophosphate. CDP-diacylglycerol + sn-Glycerol 3-phosphate <=> CMP + Phosphatidylglycerophosphate (R01801, EC 2.7.8.5). Catalysed by CDP-diacylglycerol---glycerol-3-phosphate 3-phosphatidyltransferase: pgsA (QEP77_13365).
* Phosphatidylglycerophosphate => Phosphatidylglycerol. Phosphatidylglycerophosphate + H2O <=> Phosphatidylglycerol + Orthophosphate (R02029, EC 3.1.3.27). Catalysed by phosphatidylglycerophosphatase A: pgpA (QEP77_17930); phosphatidylglycerophosphatase B: pgpB (QEP77_09330); phosphatidylglycerophosphatase C: yfhb (QEP77_03615).
* Phosphatidylglycerol => 1,2-Diacyl-sn-glycerol + 1,2-Diacyl-sn-glycerol. Phosphatidylglycerol + H2O <=> 1,2-Diacyl-sn-glycerol + sn-Glycerol 3-phosphate (R02027, EC 3.1.4.3). Catalysed by phospholipase C: QEP77_01480.
* Phosphatidylglycerol => Cardiolipin. 2 Phosphatidylglycerol <=> Cardiolipin + Glycerol (R07390, EC 2.7.8.-). Catalysed by cardiolipin synthase A/B: cls (QEP77_09110).
* Phosphatidylglycerol => Cardiolipin. Phosphatidylglycerol + Phosphatidylethanolamine <=> Cardiolipin + Ethanolamine (R11062, EC 2.7.8.-). Catalysed by cardiolipin synthase C: QEP77_10375.

Modules complete in this genome:
* Phosphatidylethanolamine (PE) biosynthesis, PA => PS => PE (M00093)
